One subsystem of AGORA2 Rahnella aquatilis DLL7529, a genome-scale metabolic model of Rahnella aquatilis DLL7529, version 2.01: 31 reactions and 29 genes.

- H2O + Salicin 6-phosphate -> 2-(Hydroxymethyl)phenol + D-Glucose 6-phosphate in the cytosol. 6-phospho-beta-glucosidase (EC 3.2.1.86), encoded by C2125_RS06300 or C2125_RS10100. MetaNetX MNXR68225.
- D-Glucose 6-phosphate <-> beta-D-glucose 6-phosphate in the cytosol. alpha-D-Glucose 6-phosphate ketol-isomerase (EC 5.3.1.9), encoded by C2125_RS05420. MetaNetX MNXR69084.
- beta-D-glucose 6-phosphate <-> D-Fructose 6-phosphate in the cytosol. beta-D-Glucose 6-phosphate ketol-isomerase (EC 5.3.1.9), encoded by C2125_RS05420. MetaNetX MNXR82946.
- ATP + D-Fructose 6-phosphate -> ADP + D-Fructose 1,6-bisphosphate + H+ in the cytosol. Phosphofructokinase (EC 2.7.1.11), encoded by C2125_RS12580. MetaNetX MNXR102507.
- D-Fructose 1,6-bisphosphate <-> Dihydroxyacetone phosphate + Glyceraldehyde 3-phosphate in the cytosol. Fructose-Bisphosphate Aldolase (EC 4.1.2.13), encoded by C2125_RS17040 or C2125_RS16490. Rhea 14732; KEGG R01068; MetaNetX MNXR99459.
- Dihydroxyacetone phosphate <-> Glyceraldehyde 3-phosphate in the cytosol. Triose-Phosphate Isomerase (EC 5.3.1.1), encoded by C2125_RS12570. KEGG R01015; MetaNetX MNXR104918.
- Glyceraldehyde 3-phosphate + NAD+ + phosphate <-> 3-Phospho-D-glyceroyl phosphate + H+ + NADH in the cytosol. Glyceraldehyde-3-Phosphate Dehydrogenase (EC 1.2.1.12, 1.2.1.59), no gene assigned. Rhea 10303; KEGG R01061; MetaNetX MNXR100040.
- 3-Phospho-D-glycerate + ATP <-> 3-Phospho-D-glyceroyl phosphate + ADP in the cytosol. Phosphoglycerate Kinase (EC 2.7.2.3), encoded by C2125_RS17035. Rhea 14804; KEGG R01512; MetaNetX MNXR102538.
- D-Fructose 1,6-bisphosphate + H2O -> D-Fructose 6-phosphate + phosphate in the cytosol. Fructose-Bisphosphatase (EC 3.1.3.11), encoded by C2125_RS12545 or C2125_RS08775. MetaNetX MNXR99465.
- D-Glucose 6-phosphate <-> D-Fructose 6-phosphate in the cytosol. Glucose-6-Phosphate Isomerase (EC 5.3.1.9), encoded by C2125_RS05420. MetaNetX MNXR102535.
- D-Glucose 1-phosphate <-> D-Glucose 6-phosphate in the cytosol. Phosphoglucomutase (EC 5.4.2.2, 5.4.2.5, 5.4.2.8), encoded by C2125_RS00870. KEGG R08639; MetaNetX MNXR102548.
- H2O + Salicin 6-phosphate -> 2-(Hydroxymethyl)phenol + beta-D-glucose 6-phosphate in the cytosol. Salicin 6 phosphate glucohydrolase (EC 3.2.1.86), encoded by C2125_RS10100 or C2125_RS06300. MetaNetX MNXR54928.
- Arbutin 6-phosphate + H2O -> D-Glucose 6-phosphate + Hydroquinone in the cytosol. Arbutin 6-phosphate glucohydrolase (EC 3.2.1.86), encoded by C2125_RS10100 or C2125_RS06300. MetaNetX MNXR80352.
- Arbutin 6-phosphate + H2O -> beta-D-glucose 6-phosphate + Hydroquinone in the cytosol. Arbutin 6-phosphate glucohydrolase (EC 3.2.1.86), encoded by C2125_RS06300 or C2125_RS10100. MetaNetX MNXR79708.
- Ethanol + NAD+ <-> Acetaldehyde + H+ + NADH in the cytosol. alcohol dehydrogenase (ethanol) (EC 1.1.1.1, 1.1.1.71), encoded by C2125_RS10820 or C2125_RS02200. Rhea 25293; KEGG R00754; MetaNetX MNXR95725.
- Acetaldehyde + H2O + NAD+ -> Acetate + 2 H+ + NADH in the cytosol. Aldehyde Dehydrogenase (Acetaldehyde, NAD) (EC 1.2.1.3, 1.2.1.5), encoded by C2125_RS07000. Rhea 25297; KEGG R00710; MetaNetX MNXR95749.
- Acetate + ATP + CoA -> Acetyl-CoA + AMP + Diphosphate in the cytosol. Acetyl Coenzyme A Synthetase (EC 6.2.1.1), encoded by C2125_RS18065. Rhea 23179; KEGG R00235; MetaNetX MNXR95413.
- S-Acetyldihydrolipoamide + CoA <-> Acetyl-CoA + dihydrolipoamide in the cytosol. pyruvate dehydrogenase (dihydrolipoamide) reversible (EC 2.3.1.12), encoded by C2125_RS03555. MetaNetX MNXR55828.
- Acetaldehyde + Thiamine diphosphate <-> Hydroxy ethyl Thiamin diphosphate in the cytosol. Thiamin diphosphate carboxylase, encoded by C2125_RS07635. MetaNetX MNXR73687.
- D-Glyceraldehyde + H2O + NAD+ -> D-glycerate + 2 H+ + NADH in the cytosol. aldehyde dehydrogenase D glyceraldehyde NAD, encoded by C2125_RS07000.
- 6-Phospho-beta-D-glucosyl-(1,4)-D-glucose + H2O -> D-Glucose 6-phosphate + D-glucose in the cytosol. 6-phospho-beta-glucosidase (EC 3.2.1.86), encoded by C2125_RS10100 or C2125_RS06300. MetaNetX MNXR93692.
- beta D-glucose <-> D-glucose in the cytosol. aldose 1-epimerase (glucose), reversible (EC 5.1.3.3), encoded by C2125_RS14530. MetaNetX MNXR93728.
- ATP + D-glucose -> ADP + D-Glucose 6-phosphate + H+ in the cytosol. Hexokinase (D-Glucose:ATP) (EC 2.7.1.1, 2.7.1.2), encoded by C2125_RS07660 or C2125_RS04215. Rhea 17828; KEGG R00299; MetaNetX MNXR100612.
- D-Glycerate 2-phosphate <-> H2O + Phosphoenolpyruvate in the cytosol. Enolase (EC 4.2.1.11), encoded by C2125_RS10920 or C2125_RS13630. Rhea 10167; KEGG R00658; MetaNetX MNXR97932.
- ADP + H+ + Phosphoenolpyruvate -> ATP + Pyruvate in the cytosol. Pyruvate Kinase (EC 2.7.1.40), no gene assigned. Rhea 18160; KEGG R00200; MetaNetX MNXR103371.
- L-lactate + NAD+ <-> H+ + NADH + Pyruvate in the cytosol. L-Lactate Dehydrogenase (EC 1.1.1.27), encoded by C2125_RS01295 or C2125_RS12990. Rhea 23447; KEGG R00703; MetaNetX MNXR101040.
- ATP + D-Fructose 1-phosphate -> ADP + D-Fructose 1,6-bisphosphate + H+ in the cytosol. fructose-1-phosphate kinase (EC 2.7.1.56), encoded by C2125_RS11450 and unknown gene. MetaNetX MNXR2301.
- ATP + D-Glucose 1-phosphate + H+ -> ADP alpha-D-glucoside(2-) + Diphosphate in the cytosol. glucose-1-phosphate adenylyltransferase (EC 2.7.7.27), encoded by C2125_RS09805 and unknown gene. MetaNetX MNXR33815.
- ATP + beta D-glucose -> ADP + beta-D-glucose 6-phosphate + H+ in the cytosol. ATPD-glucose 6-phosphotransferase (EC 2.7.1.1), encoded by C2125_RS04215 or C2125_RS07660. MetaNetX MNXR5673.
- ATP + D-Tagatose 6-phosphate -> ADP + H+ + D-Tagatose 1,6-biphosphate in the cytosol. Phosphofructokinase (EC 2.7.1.11), encoded by (unknown gene and C2125_RS11450) or C2125_RS12580. MetaNetX MNXR4173.
- D-Glycerate 2-phosphate <-> 3-Phospho-D-glycerate in the cytosol. Phosphoglycerate Mutase (EC 5.4.2.1, 5.4.2.11, 5.4.2.12), encoded by (C2125_RS14540 or C2125_RS03035) or C2125_RS12630. Rhea 15904; KEGG R01518; MetaNetX MNXR102547.

Genes: C2125_RS06300, C2125_RS10100, C2125_RS18065, C2125_RS10820, C2125_RS02200, C2125_RS07000, C2125_RS10920, C2125_RS13630, C2125_RS17040, C2125_RS16490, C2125_RS12545, C2125_RS08775, C2125_RS11450, C2125_RS05420, C2125_RS14530, C2125_RS09805, C2125_RS07660, C2125_RS04215, C2125_RS01295, C2125_RS12990, C2125_RS03555, C2125_RS12580, C2125_RS17035, C2125_RS14540, C2125_RS03035, C2125_RS12630, C2125_RS00870, C2125_RS07635, C2125_RS12570

Subsystem: Glycolysis/gluconeogenesis